A KEGG organism pathway
Organism: Cyprinodon variegatus (sheepshead minnow) (Eukaryotes > Animals > Fishes > other Teleostei) (part 7 of 14)
Genes are placed on KEGG's reference pathway by orthology. The organism may not use every step.

[Reaction sequence 107 (genes listed for only part of it)]
(2) D-Glucuronate <=> D-Glucuronate 1-phosphate. ATP + D-Glucuronate <=> ADP + D-Glucuronate 1-phosphate (R01476, EC 2.7.1.43). Catalysed by glucuronokinase: gkup (107096218).
(3) D-Glucuronate 1-phosphate <=> UDP-glucuronate. Reaction R01381. No gene is listed for this step.

[Further reactions]
  Obtusifoliol <=> 4alpha-Methyl-5alpha-ergosta-8,14,24(28)-trien-3beta-ol. Obtusifoliol + 3 [Reduced NADPH---hemoprotein reductase] + 3 Oxygen <=> 4alpha-Methyl-5alpha-ergosta-8,14,24(28)-trien-3beta-ol + Formate + 3 [Oxidized NADPH---hemoprotein reductase] + 4 H2O (R05731, EC 1.14.14.154). Catalysed by sterol 14alpha-demethylase: cyp51a1.
  4alpha-Methyl-5alpha-ergosta-8,14,24(28)-trien-3beta-ol <=> 4alpha-Methylfecosterol. 4alpha-Methyl-5alpha-ergosta-8,14,24(28)-trien-3beta-ol + NADPH + H+ <=> 4alpha-Methylfecosterol + NADP+ (R07483, EC 1.3.1.70). Catalysed by Delta14-sterol reductase: tm7sf2.
  4alpha-Methylfecosterol <=> 24-Methylenelophenol (R07484, EC 5.3.3.5). Catalysed by cholestenol Delta-isomerase: ebp.
  Delta7-Avenasterol <=> 5-Dehydroavenasterol. Delta7-Avenasterol + 2 Ferrocytochrome b5 + Oxygen + 2 H+ <=> 5-Dehydroavenasterol + 2 Ferricytochrome b5 + 2 H2O (R07486, EC 1.14.19.20). Catalysed by Delta7-sterol 5-desaturase: sc5d.
  5-Dehydroavenasterol <=> Isofucosterol (R07487, EC 1.3.1.21). Catalysed by 7-dehydrocholesterol reductase: dhcr7.
  Isofucosterol <=> beta-Sitosterol. Isofucosterol + NADPH + H+ <=> beta-Sitosterol + NADP+ (R07488, EC 1.3.1.-). Catalysed by Delta24-sterol reductase: dhcr24.
  Episterol <=> 5-Dehydroepisterol. Episterol + 2 Ferrocytochrome b5 + Oxygen + 2 H+ <=> 5-Dehydroepisterol + 2 Ferricytochrome b5 + 2 H2O (R07491, EC 1.14.19.20). Catalysed by Delta7-sterol 5-desaturase: sc5d.
  5-Dehydroepisterol <=> 24-Methylenecholesterol (R07492, EC 1.3.1.21). Catalysed by 7-dehydrocholesterol reductase: dhcr7.
  24-Methylenecholesterol <=> Campesterol. 24-Methylenecholesterol + NADPH + H+ <=> Campesterol + NADP+ (R07493, EC 1.3.1.-). Catalysed by Delta24-sterol reductase: dhcr24.
  (3S)-Citramalyl-CoA <=> Acetyl-CoA + Pyruvate (R00237, EC 4.1.3.25). Catalysed by (S)-citramalyl-CoA lyase: clybl (107091810).
  OPC8-CoA <=> trans-2-Enoyl-OPC8-CoA. OPC8-CoA + FAD <=> trans-2-Enoyl-OPC8-CoA + FADH2 (R07888, EC 1.3.3.6). Catalysed by acyl-CoA oxidase: acox1, acox3.
  3-Oxo-OPC8-CoA <=> OPC6-CoA. OPC6-CoA + Acetyl-CoA <=> CoA + 3-Oxo-OPC8-CoA (R07891, EC 2.3.1.16). Catalysed by acetyl-CoA acyltransferase 1: acaa1.
  OPC6-CoA <=> trans-2-Enoyl-OPC6-CoA. OPC6-CoA + FAD <=> trans-2-Enoyl-OPC6-CoA + FADH2 (R07892, EC 1.3.3.6). Catalysed by acyl-CoA oxidase: acox1, acox3.
  3-Oxo-OPC6-CoA <=> OPC4-CoA. OPC4-CoA + Acetyl-CoA <=> CoA + 3-Oxo-OPC6-CoA (R07895, EC 2.3.1.16). Catalysed by acetyl-CoA acyltransferase 1: acaa1.
  OPC4-CoA <=> trans-2-Enoyl-OPC4-CoA. OPC4-CoA + FAD <=> trans-2-Enoyl-OPC4-CoA + FADH2 (R07896, EC 1.3.3.6). Catalysed by acyl-CoA oxidase: acox1, acox3.
  3-Oxo-OPC4-CoA <=> (+)-7-Isojasmonic acid CoA. (+)-7-Isojasmonic acid CoA + Acetyl-CoA <=> CoA + 3-Oxo-OPC4-CoA (R07899, EC 2.3.1.16). Catalysed by acetyl-CoA acyltransferase 1: acaa1.
  Pyruvate <=> Oxaloacetate. ATP + Pyruvate + HCO3- <=> ADP + Orthophosphate + Oxaloacetate (R00344, EC 6.4.1.1). Catalysed by pyruvate carboxylase: pcxb (107084145).
  Citrate <=> Acetyl-CoA. ATP + Citrate + CoA <=> ADP + Orthophosphate + Acetyl-CoA + Oxaloacetate (R00352, EC 2.3.3.8). Catalysed by ATP citrate (pro-S)-lyase: aclya (107099611), 107099763.
  (2S)-Ethylmalonyl-CoA <=> (2R)-Ethylmalonyl-CoA (R09979, EC 5.1.99.1). Catalysed by methylmalonyl-CoA/ethylmalonyl-CoA epimerase: mcee.
  2-Oxoglutarate <=> L-Glutamate. L-Glutamate + NADP+ + H2O <=> 2-Oxoglutarate + Ammonia + NADPH + H+ (R00248, EC 1.4.1.3). Catalysed by glutamate dehydrogenase (NAD(P)+): glud1b (107085541), glud1 (107086542), 107092481.
  D-Erythrose 4-phosphate + Glycerone phosphate <=> Sedoheptulose 1,7-bisphosphate. Sedoheptulose 1,7-bisphosphate <=> Glycerone phosphate + D-Erythrose 4-phosphate (R01829, EC 4.1.2.13). Catalysed by fructose-bisphosphate aldolase, class I: aldocb, aldoca, aldoab, aldob.
  3-Methyl-2-oxobutanoic acid <=> L-Valine. L-Valine + 2-Oxoglutarate <=> 3-Methyl-2-oxobutanoic acid + L-Glutamate (R01214, EC 2.6.1.42). Catalysed by branched-chain amino acid aminotransferase: bcat2, bcat1.
  (S)-3-Methyl-2-oxopentanoic acid <=> L-Isoleucine. L-Isoleucine + 2-Oxoglutarate <=> (S)-3-Methyl-2-oxopentanoic acid + L-Glutamate (R02199, EC 2.6.1.42). Catalysed by branched-chain amino acid aminotransferase: bcat2, bcat1.
  D-Glycerate <=> 2-Phospho-D-glycerate. D-Glycerate + ATP <=> 2-Phospho-D-glycerate + ADP (R08572, EC 2.7.1.165). Catalysed by glycerate 2-kinase: glyctk (107089335).
  L-Glutamate <=> L-Glutamyl-tRNA(Glu). tRNA(Glu) + L-Glutamate + ATP <=> L-Glutamyl-tRNA(Glu) + Diphosphate + AMP (R05578, EC 6.1.1.17). Catalysed by glutamyl-tRNA synthetase: ears2 (107097042); bifunctional glutamyl/prolyl-tRNA synthetase: eprs1 (107099141).
  Malonyl-[acp] methyl ester <=> 3-Ketoglutaryl-[acp] methyl ester. Malonyl-[acp] methyl ester + Malonyl-[acyl-carrier protein] <=> 3-Ketoglutaryl-[acp] methyl ester + CO2 + Acyl-carrier protein (R10115, EC 2.3.1.179). Catalysed by 3-oxoacyl-[acyl-carrier-protein] synthase II: oxsm.
  Glutaryl-[acp] methyl ester <=> 3-Ketopimeloyl-[acp] methyl ester. Glutaryl-[acp] methyl ester + Malonyl-[acyl-carrier protein] <=> 3-Ketopimeloyl-[acp] methyl ester + CO2 + Acyl-carrier protein (R10119, EC 2.3.1.179). Catalysed by 3-oxoacyl-[acyl-carrier-protein] synthase II: oxsm.
  alpha-D-Sedoheptulopyranose 7-phosphate <=> 2-epi-5-epi-Valiolone. alpha-D-Sedoheptulopyranose 7-phosphate <=> 2-epi-5-epi-Valiolone + Orthophosphate (R10937, EC 4.2.3.152). Catalysed by 2-epi-5-epi-valiolone synthase: eevs (107082342).
  Dodecanoyl-[acyl-carrier protein] <=> Dodecanoic acid. Dodecanoyl-[acyl-carrier protein] + H2O <=> Acyl-carrier protein + Dodecanoic acid (R04014, EC 3.1.2.21). Catalysed by medium-chain acyl-[acyl-carrier-protein] hydrolase: olah (107098937).
  Uridine <=> alpha-D-Ribose 1-phosphate. Uridine + Orthophosphate <=> Uracil + alpha-D-Ribose 1-phosphate (R01876, EC 2.4.2.3). Catalysed by uridine phosphorylase: upp2 (107087134), upp1 (107104502).
  Riboflavin <=> FMN. ATP + Riboflavin <=> ADP + FMN (R00549, EC 2.7.1.26). Catalysed by riboflavin kinase: rfk (107087257).
  FMN <=> FAD. ATP + FMN <=> Diphosphate + FAD (R00161, EC 2.7.7.2). Catalysed by FAD synthetase: flad1 (107088387).
  5-Methoxy-2-methyl-3-(all-trans-polyprenyl)benzene-1,4-diol <=> 3-Demethylubiquinol. 5-Methoxy-2-methyl-3-(all-trans-polyprenyl)benzene-1,4-diol + Reduced acceptor + Oxygen <=> 3-Demethylubiquinol + Acceptor + H2O (R12067, EC 1.14.99.60). Catalysed by 3-demethoxyubiquinol 3-hydroxylase: coq7.
  L-Cystathionine <=> L-Homocysteine. L-Cystathionine + H2O <=> L-Homocysteine + Ammonia + Pyruvate (R01286, EC 4.4.1.13). Catalysed by kynurenine---oxoglutarate transaminase / cysteine-S-conjugate beta-lyase / glutamine---phenylpyruvate transaminase: 107082414, kyat1 (107089769).
  L-Homocysteine <=> L-Methionine. 5-Methyltetrahydrofolate + L-Homocysteine <=> Tetrahydrofolate + L-Methionine (R00946, EC 2.1.1.13). Catalysed by 5-methyltetrahydrofolate--homocysteine methyltransferase: mtr (107087627).
  Cob(II)yrinate a,c diamide <=> Adenosyl cobyrinate a,c diamide. 2 ATP + 2 Cob(II)yrinate a,c diamide + [Reduced NADPH---hemoprotein reductase] <=> 2 Triphosphate + 2 Adenosyl cobyrinate a,c diamide + [Oxidized NADPH---hemoprotein reductase] (R12184, EC 2.5.1.17). Catalysed by cob(I)alamin adenosyltransferase: mmab (107097258).
  5-Carboxy-2-pentenoyl-CoA <=> (3S)-3-Hydroxyadipyl-CoA. 5-Carboxy-2-pentenoyl-CoA + H2O <=> (3S)-3-Hydroxyadipyl-CoA (R06942, EC 4.2.1.17). Catalysed by enoyl-CoA hydratase: echs1; enoyl-CoA hydratase / 3-hydroxyacyl-CoA dehydrogenase / 3,2-trans-enoyl-CoA isomerase: ehhadh; enoyl-CoA hydratase / long-chain 3-hydroxyacyl-CoA dehydrogenase: hadhab.
  (3S)-3-Hydroxyadipyl-CoA <=> 3-Oxoadipyl-CoA. (3S)-3-Hydroxyadipyl-CoA + NAD+ <=> 3-Oxoadipyl-CoA + NADH + H+ (R06941, EC 1.1.1.35). Catalysed by 3-hydroxyacyl-CoA dehydrogenase: hadh; enoyl-CoA hydratase / 3-hydroxyacyl-CoA dehydrogenase / 3,2-trans-enoyl-CoA isomerase: ehhadh.
  D-Fructose 6-phosphate <=> D-Mannose 6-phosphate. D-Mannose 6-phosphate <=> D-Fructose 6-phosphate (R00772, EC 5.3.1.8). Catalysed by mannose-6-phosphate isomerase: mpi (107093203).
  L-Galactose <=> L-Galactono-1,4-lactone. L-Galactose + NAD+ <=> L-Galactono-1,4-lactone + NADH + H+ (R07675, EC 1.1.1.122). Catalysed by D-threo-aldose 1-dehydrogenase: hsd17b14 (107097104).
  Oxaloacetate <=> L-Aspartate. L-Aspartate + 2-Oxoglutarate <=> Oxaloacetate + L-Glutamate (R00355, EC 2.6.1.1). Catalysed by aspartate aminotransferase, cytoplasmic: 107081991, got1; aspartate aminotransferase, mitochondrial: got2b.
  Pyruvate <=> L-Alanine. L-Alanine + 2-Oxoglutarate <=> Pyruvate + L-Glutamate (R00258, EC 2.6.1.2). Catalysed by alanine transaminase: gpt (107081709), 107090021, si:ch211-217a12.1 (107092257), 107093319, 107093320.
  L-Glutamate <=> N-Acetyl-L-glutamate. Acetyl-CoA + L-Glutamate <=> CoA + N-Acetyl-L-glutamate (R00259, EC 2.3.1.1). Catalysed by N-acetylglutamate synthase: nags (107103847).
  7,8-Dihydroneopterin 3'-triphosphate <=> 6-Carboxy-5,6,7,8-tetrahydropterin. 7,8-Dihydroneopterin 3'-triphosphate + H2O <=> 6-Carboxy-5,6,7,8-tetrahydropterin + Acetaldehyde + Triphosphate (R09959, EC 4.1.2.50). Catalysed by 6-pyruvoyltetrahydropterin/6-carboxytetrahydropterin synthase: 107081163, pts.
  Acetate <=> Acetyl-CoA. ATP + Acetate + CoA <=> AMP + Diphosphate + Acetyl-CoA (R00235, EC 6.2.1.1). Catalysed by acetyl-CoA synthetase: acss1 (107083643), acss2l (107089440), acss2 (107096777).
  L-Gulonate <=> L-Gulono-1,4-lactone. L-Gulono-1,4-lactone + H2O <=> L-Gulonate (R02933, EC 3.1.1.17). Catalysed by gluconolactonase: rgn (107102191).
  2-Oxo-3-hydroxy-4-phosphobutanoate <=> O-Phospho-4-hydroxy-L-threonine. O-Phospho-4-hydroxy-L-threonine + 2-Oxoglutarate <=> 2-Oxo-3-hydroxy-4-phosphobutanoate + L-Glutamate (R05085, EC 2.6.1.52). Catalysed by phosphoserine aminotransferase: psat1.
  Pyridoxine phosphate <=> Pyridoxal phosphate. Pyridoxine phosphate + Oxygen <=> Hydrogen peroxide + Pyridoxal phosphate (R00278, EC 1.4.3.5). Catalysed by pyridoxamine 5'-phosphate oxidase: pnpo (107093807).
  Thiamin monophosphate <=> Thiamine. Thiamin monophosphate + H2O <=> Thiamine + Orthophosphate (R02135, EC 3.1.3.1, 3.1.3.2). Catalysed by alkaline phosphatase: alpi.2, alpi.1, alpl, 107099344; low molecular weight phosphotyrosine protein phosphatase: acp1 (107082834).
  Thiamine <=> Thiamin diphosphate. ATP + Thiamine <=> AMP + Thiamin diphosphate (R00619, EC 2.7.6.2). Catalysed by thiamine pyrophosphokinase: tpk1 (107093943).
  L-Tryptophan <=> Tryptamine. L-Tryptophan <=> Tryptamine + CO2 (R00685, EC 4.1.1.105, 4.1.1.28). Catalysed by aromatic-L-amino-acid/L-tryptophan decarboxylase: ddc.
  2-trans,6-trans-Farnesal <=> Farnesoic acid. 2-trans,6-trans-Farnesal + NAD+ + H2O <=> Farnesoic acid + NADH + H+ (R08146, EC 1.2.1.3). Catalysed by aldehyde dehydrogenase (NAD+): aldh3a2b, 107091208, 107091209, aldh2, aldh16a1.
  L-Threonine <=> 2-Oxobutanoate. L-Threonine <=> 2-Oxobutanoate + Ammonia (R00996, EC 4.3.1.19). Catalysed by L-serine/L-threonine ammonia-lyase: sds (107086831), sdsl (107101557).
  L-Cystathionine <=> L-Cysteine. L-Cystathionine + H2O <=> L-Cysteine + Ammonia + 2-Oxobutanoate (R01001, EC 4.4.1.1). Catalysed by cystathionine gamma-lyase: cth (107087556).
  L-Tyrosine <=> Tyramine. L-Tyrosine <=> Tyramine + CO2 (R00736, EC 4.1.1.28). Catalysed by aromatic-L-amino-acid/L-tryptophan decarboxylase: ddc.
  Ammonia <=> L-Glutamine. ATP + L-Glutamate + Ammonia <=> ADP + Orthophosphate + L-Glutamine (R00253, EC 6.3.1.2). Catalysed by glutamine synthetase: glula (107083392), glulb (107091548), 107103267.
  (2R)-3-Sulfolactate <=> 3-Sulfopyruvate. (2R)-3-Sulfolactate + NAD+ <=> 3-Sulfopyruvate + NADH + H+ (R07136, EC 1.1.1.37). Catalysed by malate dehydrogenase: 107088625, 107094037; malate dehydrogenase: mdh2.
  N-Acetylornithine <=> L-Ornithine. N-Acetylornithine + H2O <=> Acetate + L-Ornithine (R00669, EC 3.5.1.14). Catalysed by aminoacylase: acy1 (107102904).
  L-Aspartate <=> beta-Alanine. L-Aspartate <=> beta-Alanine + CO2 (R00489, EC 4.1.1.11, 4.1.1.15). Catalysed by glutamate decarboxylase: 107086843, gad1, gad2; sulfinoalanine decarboxylase / aspartate 1-decarboxylase: gadl1 (107085835), csad (107091399).
  Acetoacetate <=> (R)-3-Hydroxybutanoate. (R)-3-Hydroxybutanoate + NAD+ <=> Acetoacetate + NADH + H+ (R01361, EC 1.1.1.30). Catalysed by 3-hydroxybutyrate dehydrogenase: bdh1 (107096469).
  Sarcosine <=> Glycine. Sarcosine + H2O + Oxygen <=> Glycine + Formaldehyde + Hydrogen peroxide (R00610, EC 1.5.3.1). Catalysed by sarcosine oxidase / L-pipecolate oxidase: pipox (107093112).
  L-Serine <=> Pyruvate. L-Serine <=> Pyruvate + Ammonia (R00220, EC 4.3.1.17, 4.3.1.19). Catalysed by L-serine/L-threonine ammonia-lyase: sds, sdsl.
  Spermine <=> 3-Aminopropanal. Spermine + Oxygen + H2O <=> Spermidine + 3-Aminopropanal + Hydrogen peroxide (R09076, EC 1.5.3.16). Catalysed by spermine oxidase: smox (107091141).
  3-Aminopropanal <=> beta-Alanine. 3-Aminopropanal + NAD+ + H2O <=> beta-Alanine + NADH + H+ (R00904, EC 1.2.1.3, 1.2.1.5). Catalysed by aldehyde dehydrogenase (NAD+): aldh3a2b, 107091208, 107091209, aldh2, aldh16a1; aldehyde dehydrogenase (NAD(P)+): aldh3b4 (107097252), aldh3b1 (107104032); aldehyde dehydrogenase family 9 member A1: aldh9a1b, aldh9a1a.1; aldehyde dehydrogenase family 7 member A1: aldh7a1.
  dTDP-glucose <=> dTDP-4-oxo-6-deoxy-D-glucose. dTDP-glucose <=> dTDP-4-oxo-6-deoxy-D-glucose + H2O (R06513, EC 4.2.1.46). Catalysed by dTDP-glucose 4,6-dehydratase: tgds (107102427).
  N-Acetyl-alpha-D-galactosamine 1-phosphate <=> UDP-N-acetyl-D-galactosamine. UTP + N-Acetyl-alpha-D-galactosamine 1-phosphate <=> Diphosphate + UDP-N-acetyl-D-galactosamine (R10183, EC 2.7.7.83). Catalysed by UDP-N-acetylglucosamine/UDP-N-acetylgalactosamine diphosphorylase: 107093920, uap1.
  Glycerone <=> Glycerone phosphate. ATP + Glycerone <=> ADP + Glycerone phosphate (R01011, EC 2.7.1.29). Catalysed by triose/dihydroxyacetone kinase / FAD-AMP lyase (cyclizing): tkfc (107095500).
  (S)-Malate <=> Pyruvate + CO2. (S)-Malate + NADP+ <=> Pyruvate + CO2 + NADPH + H+ (R00216, EC 1.1.1.40). Catalysed by malate dehydrogenase (oxaloacetate-decarboxylating)(NADP+): me3 (107091427), me1 (107093372).
  Sulfate <=> Adenylyl sulfate. ATP + Sulfate <=> Diphosphate + Adenylyl sulfate (R00529, EC 2.7.7.4). Catalysed by 3'-phosphoadenosine 5'-phosphosulfate synthase: papss1 (107094622), 107099927.
  Adenylyl sulfate <=> 3'-Phosphoadenylyl sulfate. ATP + Adenylyl sulfate <=> ADP + 3'-Phosphoadenylyl sulfate (R00509, EC 2.7.1.25). Catalysed by 3'-phosphoadenosine 5'-phosphosulfate synthase: papss1, 107099927.
  2,5-Dioxopentanoate <=> 2-Oxoglutarate. 2,5-Dioxopentanoate + NADP+ + H2O <=> 2-Oxoglutarate + NADPH + H+ (R00264, EC 1.2.1.3). Catalysed by aldehyde dehydrogenase (NAD+): aldh3a2b, 107091208, 107091209, aldh2, aldh16a1.
  Phenylpyruvate <=> L-Phenylalanine. L-Phenylalanine + 2-Oxoglutarate <=> Phenylpyruvate + L-Glutamate (R00694, EC 2.6.1.1, 2.6.1.5). Catalysed by tyrosine aminotransferase: tat; aspartate aminotransferase, cytoplasmic: 107081991, got1; aspartate aminotransferase, mitochondrial: got2b.
  L-Glutamate 5-semialdehyde <=> L-Glutamate. L-Glutamate 5-semialdehyde + NADP+ + H2O <=> L-Glutamate + NADPH + H+ (R13148, EC 1.2.1.88). Catalysed by 1-pyrroline-5-carboxylate dehydrogenase: aldh4a1 (107101996).
  D-Mannose 6-phosphate <=> 3-Deoxy-D-glycero-D-galacto-non-2-ulopyranosonate 9-phosphate. Phosphoenolpyruvate + D-Mannose 6-phosphate + H2O <=> 3-Deoxy-D-glycero-D-galacto-non-2-ulopyranosonate 9-phosphate + Orthophosphate (R11439, EC 2.5.1.132). Catalysed by sialic acid synthase: nansa, 107083415, 107083416.
  3-Deoxy-D-glycero-D-galacto-non-2-ulopyranosonate <=> CMP-3-deoxy-D-glycero-D-galacto-non-2-ulopyranosonate. CTP + 3-Deoxy-D-glycero-D-galacto-non-2-ulopyranosonate <=> Diphosphate + CMP-3-deoxy-D-glycero-D-galacto-non-2-ulopyranosonate (R11441, EC 2.7.7.92). Catalysed by N-acylneuraminate/3-deoxy-D-glycero-D-galacto-nononate cytidylyltransferase: 107083409, 107095092, 107104871, 107104876.
  UDP-glucuronate <=> UDP-D-xylose. UDP-glucuronate <=> UDP-D-xylose + CO2 (R01384, EC 4.1.1.35). Catalysed by UDP-glucuronate decarboxylase: uxs1 (107096903).
  N-Acetyl-D-glucosamine <=> N-Acetyl-D-glucosamine 6-phosphate. ATP + N-Acetyl-D-glucosamine <=> ADP + N-Acetyl-D-glucosamine 6-phosphate (R01201, EC 2.7.1.59). Catalysed by N-acetylglucosamine kinase: nagk (107098304).
  L-Ornithine <=> Putrescine. L-Ornithine <=> Putrescine + CO2 (R00670, EC 4.1.1.17). Catalysed by ornithine decarboxylase: odc1 (107091113).
  Lc3Cer <=> Paragloboside. UDP-D-galactose + Lc3Cer <=> UDP + Paragloboside (R05977, EC 2.4.1.275, 2.4.1.-). Catalysed by beta-1,4-galactosyltransferase 1: b4galt1l, 107085956, 107094320, 107097868; beta-1,4-galactosyltransferase 2: b4galt2; beta-1,4-galactosyltransferase 3: b4galt3, si:dkey-199f5.8; beta-1,4-galactosyltransferase 4: b4galt4 (107096681).
  Hexadecanoic acid <=> Palmitoyl-CoA. ATP + Hexadecanoic acid + CoA <=> AMP + Palmitoyl-CoA + Diphosphate (R01280, EC 6.2.1.3). Catalysed by long-chain-fatty-acid---CoA ligase: acsl3b (107087285), 107089734, acsl1a (107091132), acsl5 (107093006), acsl2 (107093877), 107094155, acsl3 (107104142), acsl6 (107104927); long-chain-fatty-acid---CoA ligase: 107085208, acsbg2 (107091968).
  Ubiquinone + NADH + H+ => Ubiquinol + NAD+. Ubiquinone + NADH + H+ + 4 H+ <=> Ubiquinol + NAD+ + 4 H+ (R11945, EC 7.1.1.2). Catalysed by NADH-ubiquinone oxidoreductase chain 1: ND1 (26048372); NADH-ubiquinone oxidoreductase chain 2: ND2 (26048375); NADH-ubiquinone oxidoreductase chain 3: ND3 (26048384); NADH-ubiquinone oxidoreductase chain 4: ND4 (26048363); NADH-ubiquinone oxidoreductase chain 4L: ND4L (26048385); NADH-ubiquinone oxidoreductase chain 5: ND5 (26048388); NADH-ubiquinone oxidoreductase chain 6: ND6 (26048365); NADH dehydrogenase (ubiquinone) Fe-S protein 1: ndufs1 (107082053), 107092218; NADH dehydrogenase (ubiquinone) Fe-S protein 2: ndufs2 (107099651); NADH dehydrogenase (ubiquinone) Fe-S protein 3: ndufs3 (107091094); NADH dehydrogenase (ubiquinone) Fe-S protein 7: ndufs7 (107096972); NADH dehydrogenase (ubiquinone) Fe-S protein 8: ndufs8b (107085680); NADH dehydrogenase (ubiquinone) flavoprotein 1: 107088823, ndufv1 (107101109); NADH dehydrogenase (ubiquinone) flavoprotein 2: ndufv2 (107089441).
  Ubiquinone + Succinate <=> Ubiquinol + Fumarate (R13223, EC 1.3.5.1). Catalysed by succinate dehydrogenase (ubiquinone) flavoprotein subunit: sdha; succinate dehydrogenase (ubiquinone) iron-sulfur subunit: sdhb, 107092894.
  D-Ribose 5-phosphate <=> 5-Phospho-alpha-D-ribose 1-diphosphate. ATP + D-Ribose 5-phosphate <=> AMP + 5-Phospho-alpha-D-ribose 1-diphosphate (R01049, EC 2.7.6.1). Catalysed by ribose-phosphate pyrophosphokinase: 107081479, prps1b (107089056), prps2 (107095735).
  (Glc)3 (GlcNAc)2 (Man)9 (PP-Dol)1 + Protein asparagine <=> Dolichyl diphosphate + (Glc)3 (GlcNAc)2 (Man)9 (Asn)1. Protein asparagine + G00008 <=> Dolichyl diphosphate + G00009 (R05976, EC 2.4.99.18). Catalysed by dolichyl-diphosphooligosaccharide---protein glycosyltransferase subunit 4: ost4 (107097454); dolichyl-diphosphooligosaccharide---protein glycosyltransferase: stt3b (107086177), stt3a (107101788); dolichyl-diphosphooligosaccharide---protein glycosyltransferase subunit 1 (ribophorin I): 107091506, 107093913; dolichyl-diphosphooligosaccharide---protein glycosyltransferase subunit 2 (ribophorin II): rpn2 (107093194); dolichyl-diphosphooligosaccharide---protein glycosyltransferase subunit DAD1/OST2: dad1 (107098277); dolichyl-diphosphooligosaccharide---protein glycosyltransferase subunit DDOST/WBP1: ddost (107094445).
  ADP + Orthophosphate <=> ATP + H2O. ATP + H2O <=> ADP + Orthophosphate (R00086, EC 3.6.1.15, 3.6.1.5, 3.6.1.-). Catalysed by adenosinetriphosphatase: entpd8 (107098663), entpd2 (107105105); apyrase: entpd1 (107085557), entpd3 (107094107); nucleoside-triphosphatase: ntpcr (107087808).
  Malonyl-[acyl-carrier protein] + Hexadecanoyl-[acp] <=> 3-Oxostearoyl-[acp]. Hexadecanoyl-[acp] + Malonyl-[acyl-carrier protein] <=> 3-Oxostearoyl-[acp] + Acyl-carrier protein + CO2 (R07762, EC 2.3.1.179, 2.3.1.199). Catalysed by 3-oxoacyl-[acyl-carrier-protein] synthase II: oxsm; elongation of very long chain fatty acids protein 6: elovl3 (107086525), 107090217, elovl6 (107095818).
  Octanoyl-[acp] <=> Octanoic acid. Octanoyl-[acp] + H2O <=> Acyl-carrier protein + Octanoic acid (R08157, EC 3.1.2.21). Catalysed by medium-chain acyl-[acyl-carrier-protein] hydrolase: olah.
  Decanoyl-[acp] <=> Decanoic acid. Decanoyl-[acp] + H2O <=> Acyl-carrier protein + Decanoic acid (R08158, EC 3.1.2.21). Catalysed by medium-chain acyl-[acyl-carrier-protein] hydrolase: olah.
  Tetradecanoyl-[acp] <=> Tetradecanoic acid. Tetradecanoyl-[acp] + H2O <=> Acyl-carrier protein + Tetradecanoic acid (R08159, EC 3.1.2.14). Catalysed by fatty acid synthase, animal type: fasn.
  Hexadecanoyl-[acp] <=> Hexadecanoic acid. Hexadecanoyl-[acp] + H2O <=> Acyl-carrier protein + Hexadecanoic acid (R01706, EC 2.3.1.85). Catalysed by fatty acid synthase, animal type: fasn.
  Hexadecanoic acid <=> Palmitoyl-CoA. Palmitoyl-CoA + H2O <=> CoA + Hexadecanoic acid (R01274, EC 3.1.2.2, 3.1.2.22). Catalysed by acyl-coenzyme A thioesterase 1/2/4: 107092184, 107092204, 107092367, 107092375, 107092454; palmitoyl-protein thioesterase: ppt2b (107086175), ppt1 (107094262), 107097875; acyl-coenzyme A thioesterase 7: acot7 (107086633).
  Palmitoyl-CoA + Retinol <=> CoA + Retinyl palmitate (R02367, EC 2.3.1.76). Catalysed by diacylglycerol O-acyltransferase 1: dgat1a, dgat1b.
  Retinol <=> Retinal. Retinol + NAD+ <=> Retinal + NADH + H+ (R02124, EC 1.1.1.1, 1.1.1.105). Catalysed by S-(hydroxymethyl)glutathione dehydrogenase / alcohol dehydrogenase: 107085778, 107085779, 107085782, 107095807, 107095812; all-trans-retinol dehydrogenase (NAD+): sdr16c5 (107099250).
  Retinal <=> beta-Carotene. beta-Carotene + Oxygen <=> 2 Retinal (R00032, EC 1.13.11.63). Catalysed by beta-carotene 15,15'-dioxygenase: bco1 (107093921), bco1l (107097534).
  Retinal <=> Retinoate. Retinal + NAD+ + H2O <=> Retinoate + NADH + H+ (R02123, EC 1.2.1.36). Catalysed by retinal dehydrogenase: aldh1a3 (107087020), aldh1a2 (107095651).
  Retinoate <=> all-trans-4-Hydroxyretinoic acid. Retinoate + [Reduced NADPH---hemoprotein reductase] + Oxygen <=> all-trans-4-Hydroxyretinoic acid + [Oxidized NADPH---hemoprotein reductase] + H2O (R08392, EC 1.14.14.1, 1.14.14.-). Catalysed by cytochrome P450 family 3 subfamily A: 107089887; cytochrome P450 family 26 subfamily A: cyp26a1 (107087635); cytochrome P450 family 26 subfamily B: cyp26b1 (107094667); cytochrome P450 family 26 subfamily C: cyp26c1 (107097168).
  Retinal <=> Retinoate. Retinal + Oxygen + H2O <=> Retinoate + Hydrogen peroxide (R02125, EC 1.2.3.1). Catalysed by aldehyde oxidase: aox6 (107082806).
  Links Retinol and Retinyl ester. Acyl-CoA + Retinol <=> CoA + Retinyl ester (R02366, EC 2.3.1.76). Catalysed by diacylglycerol O-acyltransferase 1: dgat1a, dgat1b.
  Links Retinyl ester and 11-cis-Retinol. Retinyl ester + H2O <=> 11-cis-Retinol + Fatty acid (R08388, EC 3.1.1.64). Catalysed by retinoid isomerohydrolase / lutein isomerase: rpe65a (107090023), 107101167.
  11-cis-Retinol <=> 11-cis-Retinyl palmitate. Palmitoyl-CoA + 11-cis-Retinol <=> CoA + 11-cis-Retinyl palmitate (R08381, EC 2.3.1.76). Catalysed by diacylglycerol O-acyltransferase 1: dgat1a, dgat1b.
  11-cis-Retinol <=> 11-cis-Retinyl palmitate. Palmitoylphosphatidylcholine + 11-cis-Retinol <=> 11-cis-Retinyl palmitate + 2-Acyl-sn-glycero-3-phosphocholine (R08389, EC 2.3.1.135). Catalysed by phosphatidylcholine-retinol O-acyltransferase: 107082284, lratb.2 (107082299), 107094918.
  Retinol <=> Retinal. Retinol + NADP+ <=> Retinal + NADPH + H+ (R08379, EC 1.1.1.300, 1.1.1.-). Catalysed by short-chain dehydrogenase/reductase 3: dhrs3b (107085136); dehydrogenase/reductase SDR family member 4: dhrs4 (107102491); retinol dehydrogenase 8: 107099334; retinol dehydrogenase 10: 107093338, rdh10a (107097764); retinol dehydrogenase 12: si:dkey-73n8.3 (107094203), zgc:112332 (107094211), rdh12 (107094779), 107095263, 107100583, 107102879, rdh12l (107104087); retinol dehydrogenase 13: rdh13 (107084987).
  Links Retinol and Retinyl ester. Phosphatidylcholine + Retinol <=> 2-Acyl-sn-glycero-3-phosphocholine + Retinyl ester (R08387, EC 2.3.1.135). Catalysed by phosphatidylcholine-retinol O-acyltransferase: 107082284, lratb.2, 107094918.
  CoA <=> Acyl-carrier protein. CoA + Apo-[acyl-carrier protein] <=> Adenosine 3',5'-bisphosphate + Acyl-carrier protein (R01625, EC 2.7.8.-). Catalysed by 4'-phosphopantetheinyl transferase: aasdhppt (107093945).
  Pantetheine 4'-phosphate <=> Dephospho-CoA. Dephospho-CoA + H2O <=> Pantetheine 4'-phosphate + AMP (R03036, EC 3.6.1.9). Catalysed by ectonucleotide pyrophosphatase/phosphodiesterase family member 1/3: 107084942, enpp1 (107093143).
  Acetyl-CoA <=> Malonyl-CoA. Malonyl-CoA <=> Acetyl-CoA + CO2 (R00233, EC 4.1.1.9). Catalysed by malonyl-CoA decarboxylase: mlycd (107084287).
  Malonyl-CoA <=> Very-long-chain 3-oxoacyl-CoA. Very-long-chain acyl-CoA + Malonyl-CoA <=> Very-long-chain 3-oxoacyl-CoA + CO2 + CoA (R10825, EC 2.3.1.199). Catalysed by elongation of very long chain fatty acids protein 6: elovl3, 107090217, elovl6; elongation of very long chain fatty acids protein 5: elovl5 (107084573); elongation of very long chain fatty acids protein 1: elovl1b (107081984), elovl1a (107083337); elongation of very long chain fatty acids protein 4: elovl8b (107081978), elovl4a (107089631), elovl8a (107091673), 107097972; elongation of very long chain fatty acids protein 7: elovl7a (107098476).
  Acetoacetyl-CoA <=> Acetoacetate. Succinyl-CoA + Acetoacetate <=> Succinate + Acetoacetyl-CoA (R00410, EC 2.8.3.5). Catalysed by 3-oxoacid CoA-transferase: oxct1a (107093854).
  Acetoacetyl-CoA <=> Acetoacetate. ATP + Acetoacetate + CoA <=> AMP + Diphosphate + Acetoacetyl-CoA (R01357, EC 6.2.1.16). Catalysed by acetoacetyl-CoA synthetase: aacs (107085314).
  Cholesterol <=> Cholesterol sulfate. Cholesterol + 3'-Phosphoadenylyl sulfate <=> Cholesterol sulfate + Adenosine 3',5'-bisphosphate (R08977, EC 2.8.2.2). Catalysed by alcohol sulfotransferase: sult2st3 (107100614), 107102636.
  Cholesterol <=> 7-Dehydrocholesterol. Cholesterol + Oxygen + NADH + H+ <=> 7-Dehydrocholesterol + NAD+ + 2 H2O (R11007, EC 1.14.19.21). Catalysed by cholesterol 7-desaturase: zgc:92275 (107102253).
  Cholesterol <=> 7-Dehydrocholesterol. Cholesterol + Oxygen + NADPH + H+ <=> 7-Dehydrocholesterol + NADP+ + 2 H2O (R11008, EC 1.14.19.21). Catalysed by cholesterol 7-desaturase: zgc:92275.
  3alpha,7alpha-Dihydroxy-5beta-cholestane <=> 3alpha,7alpha,12alpha-Trihydroxy-5beta-cholestane. 3alpha,7alpha-Dihydroxy-5beta-cholestane + [Reduced NADPH---hemoprotein reductase] + Oxygen <=> 3alpha,7alpha,12alpha-Trihydroxy-5beta-cholestane + [Oxidized NADPH---hemoprotein reductase] + H2O (R07204, EC 1.14.14.139). Catalysed by sterol 12-alpha-hydroxylase: 107081670.
  Episterol <=> 5,7,24(28)-Ergostatrienol. Episterol + 2 Ferrocytochrome b5 + Oxygen + 2 H+ <=> 5,7,24(28)-Ergostatrienol + 2 Ferricytochrome b5 + 2 H2O (R07505). Catalysed by Delta7-sterol 5-desaturase: sc5d.
  24-Methylenecholesterol <=> 24-epi-Campesterol. 24-Methylenecholesterol + NADPH + H+ <=> 24-epi-Campesterol + NADP+ (R11096, EC 1.3.1.-). Catalysed by Delta24-sterol reductase: dhcr24.
  Carnosine <=> beta-Alanyl-N(pi)-methyl-L-histidine. S-Adenosyl-L-methionine + Carnosine <=> S-Adenosyl-L-homocysteine + beta-Alanyl-N(pi)-methyl-L-histidine (R02144, EC 2.1.1.22). Catalysed by carnosine N-methyltransferase: carnmt1 (107092735).

This pathway is Metabolic pathways - Cyprinodon variegatus (sheepshead minnow).
KEGG pathway cvg01100
